Transport, Nuclear in Saccharomyces cerevisiae S288C
Subsystem of Results_151006_Aerobic_0.25_iMM904_NADcorrected_1127_FTHFLm_g_m_n_c (tlawrence3/Tasmanian-Devil), a genome-scale metabolic model of Saccharomyces cerevisiae S288C. It holds 4 reactions.
The model file names no subsystems; reactions are grouped by the subsystem or pathway that their identifiers have in BiGG, VMH, KEGG or MetaCyc, so a group may be only a fragment of its pathway.

1. CO2 nuclear transport via diffusion
   CO2 [nucleus] <-> CO2 [cytosol]

2. Bicarbonate nuclear transport via diffusion
   Bicarbonate [cytosol] <-> Bicarbonate [nucleus]

3. Aspartate nuclear transport via proton symport
   L_Aspartate [cytosol] <-> L_Aspartate [nucleus]

4. L aspartate nuclear transport via diffusion
   L_Aspartate [nucleus] <-> L_Aspartate [cytosol]